R_intestinalis_L182 (cumbof/muODE), a genome-scale metabolic model of an organism or community that the file does not name: subsystems with one or two reactions (part 3 of 3)

- 4-Methyl-5--2-phosphoethyl-thiazole + 4-Amino-2-methyl-5-diphosphomethylpyrimidine => PPi + Thiamine phosphate in the cytosol. 2-methyl-4-amino-5-hydroxymethylpyrimidine-diphosphate:4-methyl-5-(2-phosphoethyl)-thiazole 2-methyl-4-aminopyridine-5-methenyltransferase (EC 2.5.1.3), encoded by LR027880_1_3553.
- H+ + 4-Amino-2-methyl-5-diphosphomethylpyrimidine + 2-(2-Carboxy-4-methylthiazol-5-yl)ethyl phosphate => PPi + CO2 + Thiamine phosphate in the cytosol. thiamine-phosphate diphosphorylase (EC 2.5.1.3), encoded by LR027880_1_3553.
Subsystem: thiamine diphosphate biosynthesis III (Staphylococcus)

- ATP + D-Tagatose 6-phosphate => H+ + ADP + D-Tagatose 1,6-biphosphate in the cytosol. ATP:D-tagatose-6-phosphate 1-phosphotransferase (EC 2.7.1.11), encoded by LR027880_1_1093 or LR027880_1_149.
Subsystem: galactitol degradation

- H2O + NAD + Protocatechuatealdehyde <=> 2 H+ + NADH + Homoprotocatechuate in the cytosol. 3,4-Dihydroxyphenylacetaldehyde:NAD+ oxidoreductase (EC 1.2.1.3), encoded by LR027880_1_784.
Subsystem: 4-nitrotoluene degradation I

- H2O + NAD + Protocatechuatealdehyde <=> 2 H+ + NADH + Homoprotocatechuate in the cytosol. 3,4-Dihydroxyphenylacetaldehyde:NAD+ oxidoreductase (EC 1.2.1.3), encoded by LR027880_1_784.
Subsystem: p-cymene degradation to p-cumate

- H2O + NAD + Protocatechuatealdehyde <=> 2 H+ + NADH + Homoprotocatechuate in the cytosol. 3,4-Dihydroxyphenylacetaldehyde:NAD+ oxidoreductase (EC 1.2.1.3), encoded by LR027880_1_784.
Subsystem: (-)-dehydrodiconiferyl alcohol degradation

- L-Glutamate5-semialdehyde => H2O + H+ + 1-Pyrroline-5-carboxylate in the cytosol. L-glutamate 5-semialdehyde dehydratase (spontaneous), no gene assigned.
- L-Proline + Ubiquinone-8 => H+ + 1-Pyrroline-5-carboxylate + Ubiquinol-8 in the cytosol. proline oxidase (EC 1.5.1.2), encoded by LR027880_1_3162.
Subsystem: L-proline degradation I

- L-Glutamate5-semialdehyde => H2O + H+ + 1-Pyrroline-5-carboxylate in the cytosol. L-glutamate 5-semialdehyde dehydratase (spontaneous), no gene assigned.
Subsystem: ethylene biosynthesis II (microbes)

- L-Glutamate5-semialdehyde => H2O + H+ + 1-Pyrroline-5-carboxylate in the cytosol. L-glutamate 5-semialdehyde dehydratase (spontaneous), no gene assigned.
Subsystem: indolmycin biosynthesis

- ATP + Toxopyrimidine => H+ + ADP + 4-Amino-5-phosphomethyl-2-methylpyrimidine in the cytosol. ATP:4-amino-5-hydroxymethyl-2-methylpyrimidine 5-phosphotransferase (EC 2.7.1.49), encoded by LR027880_1_1524.
- H+ + ATP + 4-Amino-5-phosphomethyl-2-methylpyrimidine <=> ADP + 4-Amino-2-methyl-5-diphosphomethylpyrimidine in the cytosol. ATP:4-amino-2-methyl-5-phosphomethylpyrimidine phosphotransferase (EC 2.7.4.7), encoded by LR027880_1_1524.
Subsystem: hydroxymethylpyrimidine salvage

- H2O + ATP + Selenide <=> Phosphate + 2 H+ + AMP + Selenophosphate in the cytosol. ATP:selenide, water phosphotransferase (EC 2.7.9.3), encoded by LR027880_1_379.
- ATP + L-Serine + tRNA(Ser) <=> PPi + 2 H+ + AMP + L-Seryl-tRNA(Ser) in the cytosol. L-Serine:tRNA(Ser) ligase (AMP-forming) (EC 6.1.1.11), encoded by LR027880_1_1009.
Subsystem: L-selenocysteine biosynthesis I (bacteria)

- H2O + 2-Oxepanone => H+ + 6-Hydroxyhexanoate in the cytosol. epsilon-Caprolactone lactonohydrolase (EC 3.1.1.17), no gene assigned.
Subsystem: cyclohexanol degradation

- Nicotinate ribonucleotide + Dimethylbenzimidazole <=> H+ + Niacin + alpha-Ribazole 5'-phosphate in the cytosol. Nicotinate-nucleotide:dimethylbenzimidazole phospho-D-ribosyltransferase (EC 2.4.2.21), encoded by LR027880_1_1738.
- Nicotinate ribonucleotide + 5-hydroxybenzimidazole => H+ + Niacin + N1-(5-Phospho-alpha-D-ribosyl)-5-hydroxybenzimidazole in the cytosol. Nicotinate-nucleotide 5-hydroxybenzimidazole phosphoribosyltransferase (EC 2.4.2.21), encoded by LR027880_1_1738.
Subsystem: adenosylcobalamin biosynthesis from adenosylcobinamide-GDP I

- Nicotinate ribonucleotide + Dimethylbenzimidazole <=> H+ + Niacin + alpha-Ribazole 5'-phosphate in the cytosol. Nicotinate-nucleotide:dimethylbenzimidazole phospho-D-ribosyltransferase (EC 2.4.2.21), encoded by LR027880_1_1738.
- Nicotinate ribonucleotide + 5-hydroxybenzimidazole => H+ + Niacin + N1-(5-Phospho-alpha-D-ribosyl)-5-hydroxybenzimidazole in the cytosol. Nicotinate-nucleotide 5-hydroxybenzimidazole phosphoribosyltransferase (EC 2.4.2.21), encoded by LR027880_1_1738.
Subsystem: adeninyl adenosylcobamide biosynthesis from adenosylcobinamide-GDP

- Nicotinate ribonucleotide + Dimethylbenzimidazole <=> H+ + Niacin + alpha-Ribazole 5'-phosphate in the cytosol. Nicotinate-nucleotide:dimethylbenzimidazole phospho-D-ribosyltransferase (EC 2.4.2.21), encoded by LR027880_1_1738.
- Nicotinate ribonucleotide + 5-hydroxybenzimidazole => H+ + Niacin + N1-(5-Phospho-alpha-D-ribosyl)-5-hydroxybenzimidazole in the cytosol. Nicotinate-nucleotide 5-hydroxybenzimidazole phosphoribosyltransferase (EC 2.4.2.21), encoded by LR027880_1_1738.
Subsystem: 2-methyladeninyl adenosylcobamide biosynthesis from adenosylcobinamide-GDP

- Nicotinate ribonucleotide + Dimethylbenzimidazole <=> H+ + Niacin + alpha-Ribazole 5'-phosphate in the cytosol. Nicotinate-nucleotide:dimethylbenzimidazole phospho-D-ribosyltransferase (EC 2.4.2.21), encoded by LR027880_1_1738.
- Nicotinate ribonucleotide + 5-hydroxybenzimidazole => H+ + Niacin + N1-(5-Phospho-alpha-D-ribosyl)-5-hydroxybenzimidazole in the cytosol. Nicotinate-nucleotide 5-hydroxybenzimidazole phosphoribosyltransferase (EC 2.4.2.21), encoded by LR027880_1_1738.
Subsystem: 5-methoxy-6-methylbenzimidazolyl adenosylcobamide biosynthesis from adenosylcobinamide-GDP

- Nicotinate ribonucleotide + Dimethylbenzimidazole <=> H+ + Niacin + alpha-Ribazole 5'-phosphate in the cytosol. Nicotinate-nucleotide:dimethylbenzimidazole phospho-D-ribosyltransferase (EC 2.4.2.21), encoded by LR027880_1_1738.
- Nicotinate ribonucleotide + 5-hydroxybenzimidazole => H+ + Niacin + N1-(5-Phospho-alpha-D-ribosyl)-5-hydroxybenzimidazole in the cytosol. Nicotinate-nucleotide 5-hydroxybenzimidazole phosphoribosyltransferase (EC 2.4.2.21), encoded by LR027880_1_1738.
Subsystem: 5-methoxybenzimidazolyl adenosylcobamide biosynthesis from adenosylcobinamide-GDP

- Nicotinate ribonucleotide + Dimethylbenzimidazole <=> H+ + Niacin + alpha-Ribazole 5'-phosphate in the cytosol. Nicotinate-nucleotide:dimethylbenzimidazole phospho-D-ribosyltransferase (EC 2.4.2.21), encoded by LR027880_1_1738.
- Nicotinate ribonucleotide + 5-hydroxybenzimidazole => H+ + Niacin + N1-(5-Phospho-alpha-D-ribosyl)-5-hydroxybenzimidazole in the cytosol. Nicotinate-nucleotide 5-hydroxybenzimidazole phosphoribosyltransferase (EC 2.4.2.21), encoded by LR027880_1_1738.
Subsystem: 5-methylbenzimidazolyl adenosylcobamide biosynthesis from adenosylcobinamide-GDP

- Nicotinate ribonucleotide + Dimethylbenzimidazole <=> H+ + Niacin + alpha-Ribazole 5'-phosphate in the cytosol. Nicotinate-nucleotide:dimethylbenzimidazole phospho-D-ribosyltransferase (EC 2.4.2.21), encoded by LR027880_1_1738.
- Nicotinate ribonucleotide + 5-hydroxybenzimidazole => H+ + Niacin + N1-(5-Phospho-alpha-D-ribosyl)-5-hydroxybenzimidazole in the cytosol. Nicotinate-nucleotide 5-hydroxybenzimidazole phosphoribosyltransferase (EC 2.4.2.21), encoded by LR027880_1_1738.
Subsystem: 5-hydroxybenzimidazolyl adenosylcobamide biosynthesis from adenosylcobinamide-GDP

- Nicotinate ribonucleotide + Dimethylbenzimidazole <=> H+ + Niacin + alpha-Ribazole 5'-phosphate in the cytosol. Nicotinate-nucleotide:dimethylbenzimidazole phospho-D-ribosyltransferase (EC 2.4.2.21), encoded by LR027880_1_1738.
- Nicotinate ribonucleotide + 5-hydroxybenzimidazole => H+ + Niacin + N1-(5-Phospho-alpha-D-ribosyl)-5-hydroxybenzimidazole in the cytosol. Nicotinate-nucleotide 5-hydroxybenzimidazole phosphoribosyltransferase (EC 2.4.2.21), encoded by LR027880_1_1738.
Subsystem: benzimidazolyl adenosylcobamide biosynthesis from adenosylcobinamide-GDP

- 2-Oxoglutarate + N2-Succinyl-L-ornithine <=> L-Glutamate + N-Succinyl-L-glutamate 5-semialdehyde in the cytosol. N2-succinyl-L-ornithine:2-oxoglutarate 5-aminotransferase (EC 2.6.1.81), encoded by LR027880_1_2772.
Subsystem: L-arginine degradation II (AST pathway)

- methylthioribose-1-phosphate <=> methylthioribulose-1-phosphate in the cytosol. 5-Methylthio-5-deoxy-D-ribose-1-phosphate ketol-isomerase (EC 5.3.1.23), encoded by LR027880_1_3272.
- 5-Deoxyribose-1-phosphate <=> 5-deoxy-D-ribulose-1-phosphate-c0 in the cytosol. S-methyl-5-thioribose-1-phosphate isomerase (EC 5.3.1.23), encoded by LR027880_1_3272.
Subsystem: S-methyl-5-thio-alpha-D-ribose 1-phosphate degradation I

- methylthioribose-1-phosphate <=> methylthioribulose-1-phosphate in the cytosol. 5-Methylthio-5-deoxy-D-ribose-1-phosphate ketol-isomerase (EC 5.3.1.23), encoded by LR027880_1_3272.
- 5-Deoxyribose-1-phosphate <=> 5-deoxy-D-ribulose-1-phosphate-c0 in the cytosol. S-methyl-5-thioribose-1-phosphate isomerase (EC 5.3.1.23), encoded by LR027880_1_3272.
Subsystem: 5'-deoxyadenosine degradation I

- methylthioribose-1-phosphate <=> methylthioribulose-1-phosphate in the cytosol. 5-Methylthio-5-deoxy-D-ribose-1-phosphate ketol-isomerase (EC 5.3.1.23), encoded by LR027880_1_3272.
- 5-Deoxyribose-1-phosphate <=> 5-deoxy-D-ribulose-1-phosphate-c0 in the cytosol. S-methyl-5-thioribose-1-phosphate isomerase (EC 5.3.1.23), encoded by LR027880_1_3272.
Subsystem: 5'-deoxyadenosine degradation II

- H2O + 3-Ketolactose => beta-D-Glucose + 3-Keto-beta-D-galactose in the cytosol. 3-Ketolactose galactohydrolase (EC 3.2.1.23), encoded by LR027880_1_1073 or LR027880_1_1148 or LR027880_1_1166 or LR027880_1_1536 or LR027880_1_1733 or LR027880_1_2316 or LR027880_1_2443 or LR027880_1_2444 or LR027880_1_3088 or LR027880_1_3097 or LR027880_1_3107 or LR027880_1_3917.
Subsystem: lactose degradation II

- H2O + NAD + 2-Chloroethanal <=> 2 H+ + NADH + Chloroacetic acid in the cytosol. Chloroacetaldehyde:NAD+ oxidoreductase (EC 1.2.1.3), encoded by LR027880_1_784.
Subsystem: 1,2-dichloroethane degradation

- Methylmalonyl-CoA => CO2 + Propionyl-CoA in the cytosol. Methylmalonyl-CoA carboxy-lyase (EC 4.1.1.9), encoded by (LR027880_1_2070 and LR027880_1_2073) or LR027880_1_313.
- H+ + L-methylmalonyl-CoA => CO2 + Propionyl-CoA in the cytosol. methylmalonyl-CoA carboxy-lyase (EC 4.1.1.9), encoded by (LR027880_1_2070 and LR027880_1_2073) or LR027880_1_313.
Subsystem: conversion of succinate to propanoate

- L-Arginine + Glyceraldehyde3-phosphate => Phosphate + H+ + L-N2-(2-Carboxyethyl)arginine in the cytosol. rxn03762 (EC 2.5.1.66), encoded by LR027880_1_2871.
Subsystem: clavulanate biosynthesis

- ADC => H+ + Pyruvate + ABEE in the cytosol. 4-amino-4-deoxychorismate pyruvate-lyase (EC 4.1.3.38), encoded by LR027880_1_1541.
Subsystem: 4-aminobenzoate biosynthesis II

- NAD + 2-Hydroxycyclohexane-1-carboxyl-CoA <=> H+ + NADH + 2-Oxocyclohexane-1-carbonyl-CoA in the cytosol. rxn03864 (EC 1.1.1.-), encoded by LR027880_1_312.
- CoA + 3-Ketopimelyl-CoA <=> Acetyl-CoA + Glutaryl-CoA in the cytosol. dicarboxylate 3oxoacyl-coa thiolase (c7:0) (EC 2.3.1.-), encoded by LR027880_1_613.
Subsystem: benzoyl-CoA degradation III (anaerobic)

- CoA + 3-Ketopimelyl-CoA <=> Acetyl-CoA + Glutaryl-CoA in the cytosol. dicarboxylate 3oxoacyl-coa thiolase (c7:0) (EC 2.3.1.-), encoded by LR027880_1_613.
Subsystem: benzoyl-CoA degradation II (anaerobic)

- D-Mucic acid => H2O + 5-Dehydro-4-deoxy-D-glucarate in the cytosol. galactarate hydro-lyase (5-dehydro-4-deoxy-D-glucarate-forming) (EC 4.2.1.42), encoded by LR027880_1_1803.
- ATP + Glycerate => H+ + ADP + 2-Phospho-D-glycerate in the cytosol. ATP:(R)-glycerate 2-phosphotransferase (EC 2.7.1.165), encoded by LR027880_1_2819.
Subsystem: D-galactarate degradation I

- L-ribulose-5-phosphate <=> D-Xylulose5-phosphate in the cytosol. L-ribulose-5-phosphate 4-epimerase (EC 5.1.3.4), encoded by LR027880_1_1269.
Subsystem: L-lyxose degradation

- L-ribulose-5-phosphate <=> D-Xylulose5-phosphate in the cytosol. L-ribulose-5-phosphate 4-epimerase (EC 5.1.3.4), encoded by LR027880_1_1269.
Subsystem: L-ascorbate degradation II (bacterial, aerobic)

- L-ribulose-5-phosphate <=> D-Xylulose5-phosphate in the cytosol. L-ribulose-5-phosphate 4-epimerase (EC 5.1.3.4), encoded by LR027880_1_1269.
Subsystem: L-ascorbate degradation I (bacterial, anaerobic)

- ATP + Adenosylcobyric acid + (R)-1-Aminopropan-2-yl phosphate => Phosphate + H+ + ADP + Adenosyl cobinamide phosphate in the cytosol. adenosylcobyric acid:(R)-1-aminopropan-2-yl phosphate ligase (EC 6.3.1.10), encoded by LR027880_1_1743.
- ATP + Adenosylcobyric acid + 1-Aminopropan-2-ol => Phosphate + H+ + ADP + Adenosyl cobinamide in the cytosol. adenosylcobyric acid:(R)-1-aminopropan-2-ol ligase (ADP-forming) (EC 6.3.1.10), encoded by LR027880_1_1743.
Subsystem: adenosylcobinamideGDP salvage from cobinamide II

- H+ + L-Threonine phosphate => CO2 + (R)-1-Aminopropan-2-yl phosphate in the cytosol. L-threonine-O-3-phosphate carboxy-lyase (EC 4.1.1.81), encoded by LR027880_1_2289 or LR027880_1_2353.
Subsystem: aminopropanol phosphate biosynthesis I

- 2 H+ + Carbamate <=> CO2 + NH3 in the cytosol. carbamate hydro-lyase (EC 3.5.1.110, 4.2.1.104), no gene assigned.
Subsystem: cyanate degradation

- 2 H+ + Carbamate <=> CO2 + NH3 in the cytosol. carbamate hydro-lyase (EC 3.5.1.110, 4.2.1.104), no gene assigned.
Subsystem: uracil degradation III

- L-Glutamine + Glyceraldehyde3-phosphate + D-Ribulose5-phosphate => 3 H2O + Phosphate + H+ + L-Glutamate + Pyridoxal phosphate in the cytosol. Pyridoxal 5-phosphate synthase (EC 4.3.3.6), encoded by LR027880_1_3675 and LR027880_1_3676.
Subsystem: pyridoxal 5'-phosphate biosynthesis II

- Acetyl-CoA + carboxybiotin => Malonyl-CoA + BIOT in the cytosol. Acetyl-CoA carbon-dioxide ligase (EC 2.1.3.15), encoded by LR027880_1_315.
- Acetyl-CoA + Carboxybiotin-carboxyl-carrier protein => Malonyl-CoA + Holo-[carboxylase] in the cytosol. Acetyl-CoA:carbon-dioxide ligase (ADP-forming) (EC 2.1.3.15), encoded by LR027880_1_315.
Subsystem: candicidin biosynthesis

- Malonyl-CoA + ACP => CoA + Malonyl-acyl-carrierprotein- in the cytosol. Malonyl-CoA:[acyl-carrier-protein] S-malonyltransferase (EC 2.3.1.39), encoded by LR027880_1_311 or LR027880_1_312.
Subsystem: bryostatin biosynthesis

- Malonyl-CoA + ACP => CoA + Malonyl-acyl-carrierprotein- in the cytosol. Malonyl-CoA:[acyl-carrier-protein] S-malonyltransferase (EC 2.3.1.39), encoded by LR027880_1_311 or LR027880_1_312.
Subsystem: pederin biosynthesis

- Malonyl-CoA + ACP => CoA + Malonyl-acyl-carrierprotein- in the cytosol. Malonyl-CoA:[acyl-carrier-protein] S-malonyltransferase (EC 2.3.1.39), encoded by LR027880_1_311 or LR027880_1_312.
Subsystem: PWY-8438

- Malonyl-CoA + ACP => CoA + Malonyl-acyl-carrierprotein- in the cytosol. Malonyl-CoA:[acyl-carrier-protein] S-malonyltransferase (EC 2.3.1.39), encoded by LR027880_1_311 or LR027880_1_312.
Subsystem: mycobactin biosynthesis

- 2 H+ + 2-Oxoglutarate + L-Glutamine + 2 Reducedferredoxin => 2 L-Glutamate + 2 Oxidizedferredoxin in the cytosol. L-Glutamate:ferredoxin oxidoreductase (transaminating) (EC 1.4.7.1), encoded by LR027880_1_2954.
Subsystem: L-glutamate biosynthesis V

- H+ + CO2 + Acetyl-CoA + 2 Reducedferredoxin <=> Pyruvate + CoA + 2 Oxidizedferredoxin in the cytosol. pyruvate ferredoxin oxidoreductase (EC 1.2.7.1), encoded by LR027880_1_55.
Subsystem: PWY-8189

- H+ + CO2 + Acetyl-CoA + 2 Reducedferredoxin <=> Pyruvate + CoA + 2 Oxidizedferredoxin in the cytosol. pyruvate ferredoxin oxidoreductase (EC 1.2.7.1), encoded by LR027880_1_55.
Subsystem: PWY-8275

- H+ + CO2 + Acetyl-CoA + 2 Reducedferredoxin <=> Pyruvate + CoA + 2 Oxidizedferredoxin in the cytosol. pyruvate ferredoxin oxidoreductase (EC 1.2.7.1), encoded by LR027880_1_55.
Subsystem: PYR-ACCOA-FROX

- Base Q + tRNA guanine <=> H+ + Guanine + tRNA queuine in the cytosol. tRNA-guanine:queuine tRNA-ribosyltransferase (EC 2.4.2.29), encoded by LR027880_1_2882.
Subsystem: queuosine biosynthesis

- Base Q + tRNA guanine <=> H+ + Guanine + tRNA queuine in the cytosol. tRNA-guanine:queuine tRNA-ribosyltransferase (EC 2.4.2.29), encoded by LR027880_1_2882.
Subsystem: queuosine biosynthesis II (queuine salvage)

- Base Q + tRNA guanine <=> H+ + Guanine + tRNA queuine in the cytosol. tRNA-guanine:queuine tRNA-ribosyltransferase (EC 2.4.2.29), encoded by LR027880_1_2882.
Subsystem: queuosine biosynthesis III (queuosine salvage)

- ATP + L-Glutamate + tRNA-Glu => PPi + H+ + AMP + L-Glutamyl-tRNA-Glu in the cytosol. L-Glutamate:tRNA(Glu) ligase (AMP-forming) (EC 6.1.1.17), encoded by LR027880_1_2183.
Subsystem: tetrapyrrole biosynthesis I (from glutamate)

- L-Glutamate + UDP-L-Ara4O <=> 2-Oxoglutarate + UDP-L-Ara4N in the cytosol. rxn07474 (EC 2.6.1.92, 2.6.1.87), encoded by LR027880_1_3616 or LR027880_1_3628.
- FAD + L-Proline => FADH2 + 1-Pyrroline-5-carboxylate in the cytosol. Proline dehydrogenase (EC 2.6.1.92, 2.6.1.87), encoded by LR027880_1_3616 or LR027880_1_3628.
Subsystem: polymyxin resistance

- ATP + Glycerate => H+ + ADP + 2-Phospho-D-glycerate in the cytosol. ATP:(R)-glycerate 2-phosphotransferase (EC 2.7.1.165), encoded by LR027880_1_2819.
Subsystem: D-glucarate degradation I

- H2O + 2(alpha-D-Mannosyl-6-phosphate)-D-glycerate => H+ + D-mannose-6-phosphate + Glycerate in the cytosol. 2-O-(6-phospho-alpha-D-mannosyl)-D-glycerate 6-phosphomannohydrolase (EC 3.2.1.170), encoded by LR027880_1_218.
- ATP + Glycerate => H+ + ADP + 2-Phospho-D-glycerate in the cytosol. ATP:(R)-glycerate 2-phosphotransferase (EC 2.7.1.165), encoded by LR027880_1_2819.
Subsystem: 2-O-alpha-mannosyl-D-glycerate degradation

- H+ + Acetyl-CoA + Malonyl-acyl-carrierprotein- => CO2 + CoA + Acetoacetyl-ACP in the cytosol. beta-ketoacyl-ACP synthase (2) (EC 2.3.1.180), encoded by LR027880_1_316.
Subsystem: creatinine degradation III

- H+ + Malonyl-acyl-carrierprotein- => CO2 + Acetyl-ACP in the cytosol. malonyl-[acyl-carrier-protein] carboxy-lyase (EC 2.3.1.-, 2.3.1.41, 4.1.1.-), no gene assigned.
Subsystem: malonate degradation I (biotin-independent)

- H2O + Pyruvate + Ubiquinone-8 => CO2 + Acetate + Ubiquinol-8 in the cytosol. pyruvic (cytochrome b1) dehydrogenase (EC 1.2.5.1), encoded by LR027880_1_2871.
Subsystem: pyruvate to cytochrome bo oxidase electron transfer

- H2O + Pyruvate + Ubiquinone-8 => CO2 + Acetate + Ubiquinol-8 in the cytosol. pyruvic (cytochrome b1) dehydrogenase (EC 1.2.5.1), encoded by LR027880_1_2871.
Subsystem: pyruvate to cytochrome bd oxidase electron transfer

- NAD + Choline => H+ + NADH + Betaine aldehyde in the cytosol. choline dehydrogenase (EC 1.1.1.1), encoded by LR027880_1_1262.
Subsystem: glycine betaine biosynthesis II (Gram-positive bacteria)

- H+ + L-Malate => CO2 + L-Lactate in the cytosol. malolactic enzyme (EC 4.1.1.101), encoded by LR027880_1_2940.
Subsystem: L-malate degradation I

- APS + FADH2 => 2 H+ + AMP + FAD + Sulfite in the cytosol. AMP,sulfite:acceptor oxidoreductase (adenosine-5'-phosphosulfate-forming) (EC 1.8.99.2), encoded by LR027880_1_3372.
Subsystem: sulfite oxidation II

- S-Adenosylmethioninamine + Cadaverine <=> H+ + 5-Methylthioadenosine + Aminopropylcadaverine in the cytosol. S-adenosylmethioninamine:cadaverine 3-aminopropyltransferase (EC 2.5.1.16), encoded by LR027880_1_2840.
Subsystem: aminopropylcadaverine biosynthesis

- ATP + L-Cysteine + 4-phosphopantothenate => PPi + 2 H+ + AMP + (R)-4'-Phosphopantothenoyl-L-cysteine in the cytosol. (R)-4'-Phosphopantothenate:L-cysteine ligase (EC 6.3.2.5), encoded by LR027880_1_3251.
Subsystem: taurine biosynthesis II

- L-Proline + Ubiquinone-8 => H+ + 1-Pyrroline-5-carboxylate + Ubiquinol-8 in the cytosol. proline oxidase (EC 1.5.1.2), encoded by LR027880_1_3162.
Subsystem: (5R)-carbapenem carboxylate biosynthesis

- L-Proline + Ubiquinone-8 => H+ + 1-Pyrroline-5-carboxylate + Ubiquinol-8 in the cytosol. proline oxidase (EC 1.5.1.2), encoded by LR027880_1_3162.
Subsystem: proline to cytochrome bo oxidase electron transfer

- H2O + 2 H+ + Acetyl-CoA + (Hydroxyphosphinyl)pyruvate => CoA + 2-Phosphinomethylmalate in the cytosol. acetyl-CoA:phosphinopyruvate C-acetyltransferase(thioester-hydrolysing, carboxymethyl forming) (EC 2.3.3.18), encoded by LR027880_1_1951.
Subsystem: phosphinothricin tripeptide biosynthesis

- H2O + 2 H+ + Acetyl-CoA + (Hydroxyphosphinyl)pyruvate => CoA + 2-Phosphinomethylmalate in the cytosol. acetyl-CoA:phosphinopyruvate C-acetyltransferase(thioester-hydrolysing, carboxymethyl forming) (EC 2.3.3.18), encoded by LR027880_1_1951.
Subsystem: phosalacine biosynthesis

- L-Glutamate + 2-Amino-2-deoxyisochorismate <=> H+ + L-Glutamine + Chorismate in the cytosol. (2S)-2-amino-4-deoxychorismate:L-glutamate aminotransferase (EC 2.6.1.86), encoded by LR027880_1_1541.
Subsystem: phenazine-1-carboxylate biosynthesis

- L-Glutamate + 2-Amino-2-deoxyisochorismate <=> H+ + L-Glutamine + Chorismate in the cytosol. (2S)-2-amino-4-deoxychorismate:L-glutamate aminotransferase (EC 2.6.1.86), encoded by LR027880_1_1541.
Subsystem: diazepinomicin biosynthesis

- L-Methionine + 2-Oxo acid <=> H+ + 4-methylthio 2-oxobutyrate + L-Amino acid in the cytosol. L-methionine:2-oxo-acid aminotransferase (EC 2.6.1.88), encoded by LR027880_1_3158.
Subsystem: dimethylsulfoniopropanoate biosynthesis III (algae and phytoplankton)

- L-Methionine + 2-Oxo acid <=> H+ + 4-methylthio 2-oxobutyrate + L-Amino acid in the cytosol. L-methionine:2-oxo-acid aminotransferase (EC 2.6.1.88), encoded by LR027880_1_3158.
Subsystem: ethylene biosynthesis III (microbes)

- ADP + (6S)-6-beta-Hydroxy-1,4,5,6-tetrahydronicotinamide-adenine dinucleotide 2'-phosphate => Phosphate + 3 H+ + AMP + NADPH in the cytosol. ADP-dependent NAD(P)H-hydrate dehydratase (EC 4.2.1.136), encoded by LR027880_1_1946.
- ADP + (6S)-6-beta-Hydroxy-1,4,5,6-tetrahydronicotinamide-adenine dinucleotide => Phosphate + 2 H+ + AMP + NADH in the cytosol. ADP-dependent NAD(P)H-hydrate dehydratase (EC 4.2.1.136), encoded by LR027880_1_1946.
Subsystem: NADH repair (prokaryotes)

- ADP + (6S)-6-beta-Hydroxy-1,4,5,6-tetrahydronicotinamide-adenine dinucleotide 2'-phosphate => Phosphate + 3 H+ + AMP + NADPH in the cytosol. ADP-dependent NAD(P)H-hydrate dehydratase (EC 4.2.1.136), encoded by LR027880_1_1946.
- ADP + (6S)-6-beta-Hydroxy-1,4,5,6-tetrahydronicotinamide-adenine dinucleotide => Phosphate + 2 H+ + AMP + NADH in the cytosol. ADP-dependent NAD(P)H-hydrate dehydratase (EC 4.2.1.136), encoded by LR027880_1_1946.
Subsystem: NADPH repair (prokaryotes)

- Acetyl-CoA + Succinate <=> Acetate + Succinyl-CoA in the cytosol. RXN-8807 (EC 2.8.3.18), encoded by LR027880_1_397.
Subsystem: acetate formation from acetyl-CoA (succinate)

- L-Cysteine + a [ThiI sulfur-carrier protein]-L-cysteine => L-Alanine + a ThiI persulfide in the cytosol. RXN-9787 (EC 2.8.1.7), encoded by LR027880_1_2660 or LR027880_1_3008 or LR027880_1_357.
- 2 Reducedferredoxin + a ThiI persulfide + Adenylated-ThiS-Proteins => AMP + 2 Oxidizedferredoxin + a [ThiI sulfur-carrier protein]-L-cysteine + C-terminal Gly-NH-CH(2)-C(O)SH residue in the cytosol. RXN-9788 (EC 2.8.1.7), encoded by LR027880_1_2660 or LR027880_1_3008 or LR027880_1_357.
Subsystem: [2Fe-2S] iron-sulfur cluster biosynthesis

- L-Cysteine + a [ThiI sulfur-carrier protein]-L-cysteine => L-Alanine + a ThiI persulfide in the cytosol. RXN-9787 (EC 2.8.1.7), encoded by LR027880_1_2660 or LR027880_1_3008 or LR027880_1_357.
- 2 Reducedferredoxin + a ThiI persulfide + Adenylated-ThiS-Proteins => AMP + 2 Oxidizedferredoxin + a [ThiI sulfur-carrier protein]-L-cysteine + C-terminal Gly-NH-CH(2)-C(O)SH residue in the cytosol. RXN-9788 (EC 2.8.1.7), encoded by LR027880_1_2660 or LR027880_1_3008 or LR027880_1_357.
Subsystem: tRNA-uridine 2-thiolation and selenation (bacteria)

- L-Cysteine + a [ThiI sulfur-carrier protein]-L-cysteine => L-Alanine + a ThiI persulfide in the cytosol. RXN-9787 (EC 2.8.1.7), encoded by LR027880_1_2660 or LR027880_1_3008 or LR027880_1_357.
- 2 Reducedferredoxin + a ThiI persulfide + Adenylated-ThiS-Proteins => AMP + 2 Oxidizedferredoxin + a [ThiI sulfur-carrier protein]-L-cysteine + C-terminal Gly-NH-CH(2)-C(O)SH residue in the cytosol. RXN-9788 (EC 2.8.1.7), encoded by LR027880_1_2660 or LR027880_1_3008 or LR027880_1_357.
Subsystem: bis(guanylyl molybdopterin) cofactor sulfurylation

- L-Cysteine + a [ThiI sulfur-carrier protein]-L-cysteine => L-Alanine + a ThiI persulfide in the cytosol. RXN-9787 (EC 2.8.1.7), encoded by LR027880_1_2660 or LR027880_1_3008 or LR027880_1_357.
- 2 Reducedferredoxin + a ThiI persulfide + Adenylated-ThiS-Proteins => AMP + 2 Oxidizedferredoxin + a [ThiI sulfur-carrier protein]-L-cysteine + C-terminal Gly-NH-CH(2)-C(O)SH residue in the cytosol. RXN-9788 (EC 2.8.1.7), encoded by LR027880_1_2660 or LR027880_1_3008 or LR027880_1_357.
Subsystem: cytidylyl molybdenum cofactor sulfurylation

- L-Cysteine + a [ThiI sulfur-carrier protein]-L-cysteine => L-Alanine + a ThiI persulfide in the cytosol. RXN-9787 (EC 2.8.1.7), encoded by LR027880_1_2660 or LR027880_1_3008 or LR027880_1_357.
- 2 Reducedferredoxin + a ThiI persulfide + Adenylated-ThiS-Proteins => AMP + 2 Oxidizedferredoxin + a [ThiI sulfur-carrier protein]-L-cysteine + C-terminal Gly-NH-CH(2)-C(O)SH residue in the cytosol. RXN-9788 (EC 2.8.1.7), encoded by LR027880_1_2660 or LR027880_1_3008 or LR027880_1_357.
Subsystem: L-alanine biosynthesis III

- H2O [cytosol] + ATP [cytosol] + (2,1-beta-D-fructan) [extracellular space] => Phosphate [cytosol] + H+ [cytosol] + ADP [cytosol] + (2,1-beta-D-fructan) [cytosol]. TRANS-RXNAVI-26732.ce.brachyexp.NYSTOSE_NYSTOSE, encoded by LR027880_1_2780 or LR027880_1_3234.
Subsystem: INULIN-DEGRADATION

- S-Adenosyl-L-methionine + NADH + AIR => Phosphate + H+ + NH3 + NAD + L-Methionine + Formate + 5'-Deoxyadenosine + 5-hydroxybenzimidazole in the cytosol. 5-hydroxybenzimidazole synthase (EC 4.1.99.23), encoded by LR027880_1_3059.
Subsystem: 5,6-dimethylbenzimidazole biosynthesis II (anaerobic)

- S-Adenosyl-L-methionine + NADH + AIR => Phosphate + H+ + NH3 + NAD + L-Methionine + Formate + 5'-Deoxyadenosine + 5-hydroxybenzimidazole in the cytosol. 5-hydroxybenzimidazole synthase (EC 4.1.99.23), encoded by LR027880_1_3059.
Subsystem: PWY-8095

- S-Adenosyl-L-methionine + NADH + AIR => Phosphate + H+ + NH3 + NAD + L-Methionine + Formate + 5'-Deoxyadenosine + 5-hydroxybenzimidazole in the cytosol. 5-hydroxybenzimidazole synthase (EC 4.1.99.23), encoded by LR027880_1_3059.
Subsystem: PWY-8096

- S-Adenosyl-L-methionine + NADH + AIR => Phosphate + H+ + NH3 + NAD + L-Methionine + Formate + 5'-Deoxyadenosine + 5-hydroxybenzimidazole in the cytosol. 5-hydroxybenzimidazole synthase (EC 4.1.99.23), encoded by LR027880_1_3059.
Subsystem: PWY-8097

- H2O + 2-iminiopropanoate => NH3 + Pyruvate in the cytosol. 2-iminopropanoate deaminase (EC 3.5.99.10), no gene assigned.
Subsystem: PWY-8431

- H2O + 2-iminiopropanoate => NH3 + Pyruvate in the cytosol. 2-iminopropanoate deaminase (EC 3.5.99.10), no gene assigned.
Subsystem: D-serine degradation

- H2O + 2-iminiopropanoate => NH3 + Pyruvate in the cytosol. 2-iminopropanoate deaminase (EC 3.5.99.10), no gene assigned.
Subsystem: L-tryptophan degradation II (via pyruvate)

- H+ + 2 NADP + NADH + 2 Reducedferredoxin => NAD + 2 NADPH + 2 Oxidizedferredoxin in the cytosol. Coupled NADP reduction via ferredoxin and NADH (Nfn) (EC 1.6.1.4), encoded by LR027880_1_1579.
Subsystem: NADP-RED-FD-NADH

- NADH + Acrylyl-CoA => NAD + Propionyl-CoA in the cytosol. acryloyl-CoA reductase (EC 1.3.1.95), encoded by LR027880_1_616 and LR027880_1_617.
Subsystem: pyruvate fermentation to propanoate II (acrylate pathway)

- H+ [cytosol] + NAD [cytosol] + 2 Na+ [cytosol] + 2 Reducedferredoxin [cytosol] => NADH [cytosol] + 2 Na+ [extracellular space] + 2 Oxidizedferredoxin [cytosol]. Na(+)-translocating ferredoxin:NAD(+) oxidoreductase complex, encoded by (LR027880_1_2054 or LR027880_1_2629) and LR027880_1_2055 and LR027880_1_2058 and LR027880_1_2059.
Subsystem: NA-TRANSLOCATING-RNF

- 49 H2O + Xylan-b-1-4-e0 => 50 Xylooligo-b-1-4-e0 in the extracellular space. Extracellular xylan degradation (EC 3.2.1.8), encoded by LR027880_1_1448 or LR027880_1_3931.
- 9 H2O + Xylooligo-b-1-4-e0 => 10 Xylose in the extracellular space. Extracellular xylooligosaccharide degradation (EC 3.2.1.37), encoded by LR027880_1_1073 or LR027880_1_1158 or LR027880_1_12 or LR027880_1_1811 or LR027880_1_1812 or LR027880_1_1933 or LR027880_1_3901 or LR027880_1_3905 or LR027880_1_4009 or LR027880_1_4010 or LR027880_1_4016 or LR027880_1_4034.
Subsystem: (1,4)-beta-D-xylan degradation

- 49 H2O + Xylan-b-1-4-e0 => 50 Xylooligo-b-1-4-e0 in the extracellular space. Extracellular xylan degradation (EC 3.2.1.8), encoded by LR027880_1_1448 or LR027880_1_3931.
Subsystem: cellulose and hemicellulose degradation (cellulolosome)

- H2O + Glycogen => Maltose + Amylotriose in the extracellular space. debranching enzyme, glycogen α-1,6-glucanohydrolase (EC 3.2.1.68), encoded by LR027880_1_3560.
Subsystem: trehalose biosynthesis V